One subsystem of reduced_model_WT_P2_Bio143 (LewisLabUCSD/iCHO3K), a genome-scale metabolic model of an organism or community that the file does not name: 9 reactions and 21 genes.

- H+ + o2 + NADPH + dodecanoate (n-c12:0) → h2o + NADP+ + omega hydroxy dodecanoate (n-c12:0) in the cytosol. Fatty acid omega-hydroxylase, encoded by (LOC100767149 or LOC100767921 or LOC100768211 or LOC100768783 or LOC100769255 or LOC100755384 or LOC100773614 or LOC100750743) and Por.
- H+ + o2 + NADPH + tetradecanoate (n-c14:0) → h2o + NADP+ + omega hydroxy tetradecanoate (n-c14:0) in the cytosol. Fatty acid omega-hydroxylase, encoded by LOC100767149 or LOC100767921 or LOC100768211 or LOC100768783 or LOC100750743.
- H+ + o2 + NADPH + hexadecanoate (n-c16:0) → h2o + NADP+ + omega hydroxy hexadecanoate (n-c16:0) in the cytosol. Fatty acid omega-hydroxylase (EC 1.14.13.), encoded by LOC100767149 or LOC100767921 or LOC100768211 or LOC100768783 or LOC100750743.
- H+ + o2 + NADPH + coumarin; 2h-1-benzopyran-2-one → h2o + NADP+ + umbelliferone; 7-hydroxy-2h-1-benzopyran-2-one in the cytosol. cytochrome P450 2A6, encoded by Cyp2a17 or LOC100772358.
- H+ + 0.5 o2 + NADPH + antipyrene c → NADP+ + dmantipyrine c + methanol in the cytosol. cytochrome P450 2C18, encoded by (LOC100754462 or LOC100755851 or LOC100753681 or LOC100750508 or LOC100771066 or LOC100765891) and Por.
- H+ + o2 + NADPH + tolbutamide c → h2o + NADP+ + 4mtolbutamide c in the cytosol. cytochrome P450 2C9, encoded by LOC100754177.
- H+ + o2 + NADPH + debrisoquine c → h2o + NADP+ + 4hdebrisoquine c in the cytosol. cytochrome P450 2D6, encoded by LOC100750508 or LOC100771066 or LOC100751269.
- H+ + o2 + NADPH + naphthalene → h2o + NADP+ + naphthalene epoxide in the cytosol. cytochrome P450 2F1, encoded by LOC100771787.
- o2 + H+ + NADPH + ebastine c → h2o + NADP+ + hydroxylated ebastine in the endoplasmic reticulum. cytochrome p450 4F12/4F2, encoded by LOC100766524.

Genes: LOC100767149, LOC100767921, LOC100768211, LOC100768783, LOC100769255, LOC100755384, LOC100773614, LOC100750743, Por, Cyp2a17, LOC100772358, LOC100754462, LOC100755851, LOC100753681, LOC100750508, LOC100771066, LOC100765891, LOC100754177, LOC100751269, LOC100771787, LOC100766524

Subsystem: CYTOCHROME METABOLISM